One subsystem of bin50.mdl (vicru93/Community-scale-metabolic-modelling-in-AD), a genome-scale metabolic model of an organism or community that the file does not name: 3 reactions and 21 genes.
The model file names no subsystems; reactions are grouped by the subsystem or pathway that their identifiers have in BiGG, VMH, KEGG or MetaCyc, so a group may be only a fragment of its pathway.

1. acetaldehyde:NAD+ oxidoreductase (CoA-acetylating), EC 1.2.1.10
   NAD + CoA + Acetaldehyde ⇌ NADH + Acetyl-CoA + H+  (cytosol)
   Genes: bin50.fa_assembly.RAST.CDS.1118 and bin50.fa_assembly.RAST.CDS.1750_mRNA and bin50.fa_assembly.RAST.CDS.1118_mRNA and bin50.fa_assembly.RAST.CDS.1750

2. 2-oxopent-4-enoate hydratase, EC 4.2.1.80
   H2O + Oxopent-4-enoate → 4-Hydroxy-2-oxovalerate  (cytosol)
   Genes: bin50.fa_assembly.RAST.CDS.2061_mRNA and bin50.fa_assembly.RAST.CDS.2061

3. L-Phenylalanine:2-oxoglutarate aminotransferase, EC 2.6.1.57, 2.6.1.5, 2.6.1.1, 2.6.1.58, 2.6.1.9
   2-Oxoglutarate + L-Phenylalanine ⇌ L-Glutamate + Phenylpyruvate  (cytosol)
   Genes: (bin50.fa_assembly.RAST.CDS.1516 and bin50.fa_assembly.RAST.CDS.542 and bin50.fa_assembly.RAST.CDS.1604_mRNA and bin50.fa_assembly.RAST.CDS.1516_mRNA and bin50.fa_assembly.RAST.CDS.1923_mRNA and bin50.fa_assembly.RAST.CDS.1604 and bin50.fa_assembly.RAST.CDS.542_mRNA and bin50.fa_assembly.RAST.CDS.1820 and bin50.fa_assembly.RAST.CDS.1770 and bin50.fa_assembly.RAST.CDS.1923 and bin50.fa_assembly.RAST.CDS.1820_mRNA and bin50.fa_assembly.RAST.CDS.1752_mRNA and bin50.fa_assembly.RAST.CDS.1752) or bin50.fa_assembly.RAST.CDS.1770 or (bin50.fa_assembly.RAST.CDS.1459 and bin50.fa_assembly.RAST.CDS.1459_mRNA)

Genes: bin50.fa_assembly.RAST.CDS.1118, bin50.fa_assembly.RAST.CDS.1750_mRNA, bin50.fa_assembly.RAST.CDS.1118_mRNA, bin50.fa_assembly.RAST.CDS.1750, bin50.fa_assembly.RAST.CDS.2061_mRNA, bin50.fa_assembly.RAST.CDS.2061, bin50.fa_assembly.RAST.CDS.1516, bin50.fa_assembly.RAST.CDS.542, bin50.fa_assembly.RAST.CDS.1604_mRNA, bin50.fa_assembly.RAST.CDS.1516_mRNA, bin50.fa_assembly.RAST.CDS.1923_mRNA, bin50.fa_assembly.RAST.CDS.1604, bin50.fa_assembly.RAST.CDS.542_mRNA, bin50.fa_assembly.RAST.CDS.1820, bin50.fa_assembly.RAST.CDS.1770, bin50.fa_assembly.RAST.CDS.1923, bin50.fa_assembly.RAST.CDS.1820_mRNA, bin50.fa_assembly.RAST.CDS.1752_mRNA, bin50.fa_assembly.RAST.CDS.1752, bin50.fa_assembly.RAST.CDS.1459, bin50.fa_assembly.RAST.CDS.1459_mRNA

Subsystem: Phenylalanine metabolism